One subsystem of iRR1083 (opencobra/m_model_collection), a genome-scale metabolic model of Salmonella enterica subsp. enterica serovar Typhimurium str. LT2: 20 reactions and 22 genes.
The model file names no subsystems; reactions are grouped by the subsystem or pathway that their identifiers have in BiGG, VMH, KEGG or MetaCyc, so a group may be only a fragment of its pathway.

1. Alanyl tRNA synthetase, EC 6.1.1.7
   L Alanine + ATP + tRNA Ala HOX → Diphosphate + L Alanyl tRNA Ala + AMP  (cytosol)
   Genes: alaS [STM2827]

2. Arginyl tRNA synthetase, EC 6.1.1.19
   L Arginine + ATP + tRNA Arg HOX → Diphosphate + L Arginyl tRNA Arg + AMP  (cytosol)
   Genes: argS [STM1909]

3. Asparaginyl tRNA synthetase, EC 6.1.1.22
   tRNA Asn HOX + L Asparagine + ATP → Diphosphate + L Asparaginyl tRNA Asn + AMP  (cytosol)
   Genes: asnS [STM1000]

4. Aspartyl tRNA synthetase, EC 6.1.1.12, 6.1.1.23
   tRNA Asp HOX + ATP + L Aspartate → Diphosphate + L Aspartyl tRNA Asp + AMP  (cytosol)
   Genes: aspS [STM1901]

5. Cysteinyl tRNA synthetase, EC 6.1.1.15, 6.1.1.16
   tRNA Cys HOX + ATP + L Cysteine → Diphosphate + L Cysteinyl tRNA Cys + AMP  (cytosol)
   Genes: cysS [STM0537]

6. Glutaminyl tRNA synthetase, EC 6.1.1.18
   L Glutamine + ATP + tRNA Gln HOX → Diphosphate + L Glutaminyl tRNA Gln + AMP  (cytosol)
   Genes: glnS [STM0686]

7. Glycyl tRNA synthetase, EC 6.1.1.14
   tRNA Gly HOX + ATP + Glycine → Diphosphate + Glycyl tRNA Gly + AMP  (cytosol)
   Genes: glyS [STM3655] and glyQ [STM3656]

8. Histidyl tRNA synthetase, EC 6.1.1.21
   ATP + L Histidine + tRNA His HOX → Diphosphate + L Histidyl tRNA His + AMP  (cytosol)
   Genes: hisS [STM2522]

9. Isoleucyl tRNA synthetase, EC 6.1.1.5
   ATP + tRNA Ile HOX + L Isoleucine → Diphosphate + L Isoleucyl tRNA Ile + AMP  (cytosol)
   Genes: ileS [STM0046]

10. Leucyl tRNA synthetase, EC 6.1.1.4
   L Leucine + tRNA Leu HOX + ATP → Diphosphate + L Leucyl tRNA Leu + AMP  (cytosol)
   Genes: leuS [STM0648]

11. Lysyl tRNA synthetase, EC 6.1.1.6
   tRNA Lys HOX + ATP + L Lysine → Diphosphate + L Lysine tRNA Lys + AMP  (cytosol)
   Genes: lysS [STM3040]

12. Methionyl tRNA synthetase, EC 6.1.1.10
   tRNA Met HOX + L Methionine + ATP → Diphosphate + L Methionyl tRNA Met + AMP  (cytosol)
   Genes: metG [STM2155]

13. Methionyl tRNA formyltransferase, EC 2.1.2.9
   L Methionyl tRNA Met + 10 Formyltetrahydrofolate → N Formylmethionyl tRNA + 5 6 7 8 Tetrahydrofolate  (cytosol)
   Genes: fmt [STM3407]

14. Phenylalanyl tRNA synthetase, EC 6.1.1.20
   tRNA Phe HOX + ATP + L Phenylalanine → Diphosphate + L Phenylalanyl tRNA Phe + AMP  (cytosol)
   Genes: pheT [STM1338] or pheS [STM1337]

15. Prolyl tRNA synthetase, EC 6.1.1.15
   tRNA Pro HOX + ATP + L Proline → Diphosphate + L Prolyl tRNA Pro + AMP  (cytosol)
   Genes: proS [STM0242]

16. Seryl tRNA synthetase, EC 6.1.1.11
   L Serine + tRNA Ser HOX + ATP → Diphosphate + L Seryl tRNA Ser + AMP  (cytosol)
   Genes: serS [STM0963]

17. Threonyl tRNA synthetase, EC 6.1.1.3
   L Threonine + tRNA Thr HOX + ATP → Diphosphate + L Threonyl tRNA Thr + AMP  (cytosol)
   Genes: thrS [STM1333]

18. Tryptophanyl tRNA synthetase, EC 6.1.1.2
   ATP + tRNA Trp HOX + L Tryptophan → Diphosphate + L Tryptophanyl tRNA Trp + AMP  (cytosol)
   Genes: trpS [STM3481]

19. Tyrosyl tRNA synthetase, EC 6.1.1.1
   L Tyrosine + ATP + tRNA Tyr HOX → Diphosphate + L Tyrosyl tRNA Tyr + AMP  (cytosol)
   Genes: tyrS [STM1449]

20. Valyl tRNA synthetase, EC 6.1.1.9
   ATP + tRNA Val HOX + L Valine → Diphosphate + L Valyl tRNA Val + AMP  (cytosol)
   Genes: valS [STM4475]

Subsystem: tRNA charging